One subsystem of Path2Models BMID000000141719, a genome-scale metabolic model of Bifidobacterium longum subsp. infantis (strain 157F): 6 reactions and 9 genes.
The model assigns no subsystems; reactions are grouped by the KEGG pathway of their KEGG reaction, so a group may be only a fragment of its pathway. Arrows are two-way because the pipeline did not curate directions.

- H(+) + ADP + phosphate + UDP-N-acetylmuramoyl-L-alanyl-D-glutamate(4-) <-> UDP-N-acetylmuramoyl-L-alaninate(3-) + ATP + D-glutamate in the intracellular. UDP-N-acetylmuramoyl-L-alanine:D-glutamate ligase(ADP-forming) (EC 6.3.2.9), encoded by BLIF_1325. KEGG R02783.
- L-glutamate <-> D-glutamate in the intracellular. glutamate racemase (EC 5.1.1.3), encoded by BLIF_1405. KEGG R00260.
- H(+) + UDP-N-acetylmuramoyl-L-alaninate(3-) + ADP + phosphate <-> ATP + L-alanine zwitterion + UDP-N-acetyl-alpha-D-muramate in the intracellular. UDP-N-acetylmuramate:L-alanine ligase (ADP-forming) (EC 6.3.2.8), encoded by BLIF_1322. KEGG R03193.
- H2O + L-glutamine zwitterion <-> NH4(+) + L-glutamate in the intracellular. L-Glutamine amidohydrolase (EC 1.4.1.13, 1.4.7.1, 3.5.1.2, 3.5.1.38, 4.3.3.6, 6.3.5.4, 6.3.5.5), encoded by BLIF_0558 or BLIF_1345. KEGG R00256.
- H2O + NADP(+) + L-glutamate <-> H(+) + NH4(+) + 2-oxoglutarate + NADPH in the intracellular. L-Glutamate:NADP+ oxidoreductase (deaminating) (EC 1.4.1.13, 1.4.1.2, 1.4.1.3, 1.4.1.4), encoded by BLIF_0010 or BLIF_0908 or BLIF_0909 or BLIF_0951. KEGG R00248.
- H2O + NAD(+) + L-glutamate <-> H(+) + NADH(2-) + NH4(+) + 2-oxoglutarate in the intracellular. L-glutamate:NAD+ oxidoreductase (deaminating) (EC 1.4.1.2, 1.4.1.3, 1.4.1.4), encoded by BLIF_0010 or BLIF_0908 or BLIF_0909 or BLIF_0951. KEGG R00243.

Genes: BLIF_0010, BLIF_0908, BLIF_0909, BLIF_0951, BLIF_1322, BLIF_1325, BLIF_1405, BLIF_0558, BLIF_1345

Subsystem: D-Glutamine and D-glutamate metabolism